Fructose and mannose metabolism - Capnocytophaga sp. ARDL2
KEGG pathway capa00051
Organism: Capnocytophaga sp. ARDL2 (Prokaryotes > Bacteria > Bacteroidota > Capnocytophaga)
Genes are placed on KEGG's reference pathway by orthology. The organism may not use every step.
Only part of this genome's gene assignments is listed here.
Class: Metabolism > Carbohydrate metabolism

GDP-Man biosynthesis, Fru-6P => GDP-Man (module M01000, complete in this genome)
1. D-Fructose 6-phosphate <=> D-Mannose 6-phosphate. Reaction R00772.
2. D-Mannose 6-phosphate <=> D-Mannose 1-phosphate (R01818, EC 5.4.2.8). Catalysed by phosphomannomutase: glmM (AB4865_11705).
3. D-Mannose 1-phosphate => GDP-mannose. GTP + D-Mannose 1-phosphate <=> Diphosphate + GDP-mannose (R00885, EC 2.7.7.13). Catalysed by mannose-1-phosphate guanylyltransferase: AB4865_08325.

Further reactions
* D-Fructose 1,6-bisphosphate => D-Fructose 6-phosphate. D-Fructose 1,6-bisphosphate + H2O <=> D-Fructose 6-phosphate + Orthophosphate (R00762, EC 3.1.3.11). Catalysed by fructose-1,6-bisphosphatase I: fbp (AB4865_03915).
* D-Glyceraldehyde 3-phosphate <=> Glycerone phosphate (R01015, EC 5.3.1.1). Catalysed by triosephosphate isomerase (TIM): tpiA (AB4865_08190).
* D-Allose 6-phosphate <=> D-Allulose 6-phosphate (R09030, EC 5.3.1.6). Catalysed by ribose 5-phosphate isomerase B: rpiB (AB4865_01155).

Modules complete in this genome
* GDP-Man biosynthesis, Fru-6P => GDP-Man (M01000)
